UTI89 (PaulineGHG/aucomana): pyruvate fermentation to acetone
Organism: an organism or community that the file does not name
4 reactions and 7 genes.

1. Butanoyl-CoA:acetoacetate CoA-transferase
   butanoyl-CoA + acetoacetate <=> butanoate + acetoacetyl-CoA  (cytosol)
   Genes: UTI89_C2651

2. putative acetyl-CoA:acetoacetyl-CoA transferase
   acetyl-CoA + acetoacetate <=> acetate + acetoacetyl-CoA  (cytosol)
   Genes: (UTI89_C4810) or (UTI89_C2651)

3. acetyl-CoA acetyltransferase
   2 acetyl-CoA <=> coenzyme A + acetoacetyl-CoA  (cytosol)
   Genes: (UTI89_C4430) or (UTI89_C3247) or (UTI89_C2626) or (UTI89_C2506)

4. putative electron transport protein YccM
   2 an oxidized ferredoxin [iron-sulfur] cluster + pyruvate + coenzyme A <=> acetyl-CoA + CO2 + 2 a reduced ferredoxin [iron-sulfur] cluster + H+  (cytosol)
   Genes: UTI89_C1055